One subsystem of Path2Models BMID000000142570, a genome-scale metabolic model of Pseudomonas putida (strain DOT-T1E): 26 reactions and 50 genes.
The model assigns no subsystems; reactions are grouped by the KEGG pathway of their KEGG reaction, so a group may be only a fragment of its pathway. Arrows are two-way because the pipeline did not curate directions.

- H2O + 2-Hydroxy-2,4-pentadienoate <-> 4-hydroxy-2-oxopentanoate in the intracellular. R02601 (EC 4.2.1.-, 4.2.1.80), encoded by T1E_4256.
- pyruvate + acetaldehyde <-> 4-hydroxy-2-oxopentanoate in the intracellular. 4-hydroxy-2-oxopentanoate pyruvate-lyase (acetaldehyde-forming) (EC 4.1.3.39), encoded by T1E_4258 or T1E_4274.
- 2-oxoglutarate + L-phenylalanine <-> keto-phenylpyruvate + L-glutamate in the intracellular. L-Phenylalanine:2-oxoglutarate aminotransferase (EC 2.6.1.1, 2.6.1.24, 2.6.1.42, 2.6.1.5, 2.6.1.57, 2.6.1.58, 2.6.1.60, 2.6.1.7, 2.6.1.9), encoded by T1E_2272 or T1E_5022 or T1E_5049 or T1E_4863.
- CO(2) + (2-hydroxyphenyl)acetate <-> keto-phenylpyruvate + dioxygen in the intracellular. Phenylpyruvate:oxygen oxidoreductase (hydroxylating,decarboxylating) (EC 1.13.11.27), encoded by T1E_0122 or T1E_3356.
- H2O + dioxygen + phenylethylamine <-> NH4(+) + hydrogen peroxide + phenylacetaldehyde in the intracellular. Phenethylamine:oxygen oxidoreductase (deaminating) (EC 1.4.3.21, 1.4.3.22, 1.4.3.4, 1.4.3.6), encoded by T1E_1125.
- H2O + D-phenylalanine zwitterion + an oxidized electron acceptor <-> NH4(+) + keto-phenylpyruvate + AH2 in the intracellular. D-phenylalanine:acceptor oxidoreductase (deaminating) (EC 1.4.99.1), encoded by T1E_2265 or T1E_2781 or T1E_3087 or T1E_3151.
- H(+) + H2O + 2-phenylacetamide <-> H(+) + NH4(+) + phenylacetate in the intracellular. 2-phenylacetamide amidohydrolase (EC 3.5.1.4), encoded by T1E_3819 or T1E_5680.
- H2O + NAD(+) + L-phenylalanine <-> H(+) + NADH(2-) + NH4(+) + keto-phenylpyruvate in the intracellular. L-phenylalanine:NAD+ oxidoreductase (deaminating) (EC 1.4.1.20, 1.4.1.9), encoded by T1E_2272 or T1E_4863 or T1E_5022 or T1E_5049.
- H(+) + NADH(2-) + phenylacetaldehyde <-> 2-phenylethanol + NAD(+) in the intracellular. Phenylethylalcohol:NAD+ oxidoreductase (EC 1.1.1.1, 1.1.1.90), encoded by T1E_5478 or T1E_5512.
- H(+) + NADH(2-) + dioxygen + (2E)-3-phenylprop-2-enoate <-> (2E)-3-(cis-5,6-dihydroxycyclohexa-1,3-dien-1-yl)prop-2-enoate + NAD(+) in the intracellular. trans-cinnamate,NADH:oxygen oxidoreductase (2,3-hydroxylating) (EC 1.14.12.19), encoded by T1E_4247 or T1E_4252 or T1E_4268 or T1E_4269.
- H(+) + NADH(2-) + 3-phenylpropionate + dioxygen <-> 3-(cis-5,6-dihydroxycyclohexa-1,3-dienyl)propanoate + NAD(+) in the intracellular. 3-phenylpropanoate,NADH:oxygen oxidoreductase (2,3-hydroxylating) (EC 1.14.12.19), encoded by T1E_4247 or T1E_4252 or T1E_4268 or T1E_4269.
- H(+) + NADH(2-) + 3-oxoadipyl-CoA(5-) <-> 3-hydroxyadipyl-CoA + NAD(+) in the intracellular. (S)-3-hydroxyacyl-CoA:NAD+ oxidoreductase (EC 1.1.1.157, 1.1.1.35), encoded by T1E_0150 or T1E_2549 or T1E_5534 or T1E_5591 or T1E_0604.
- H2O + 2,3-didehydroadipoyl-CoA <-> 3-hydroxyadipyl-CoA in the intracellular. (3S)-3-hydroxyacyl-CoA hydro-lyase (EC 4.2.1.17), encoded by T1E_0546 or T1E_0942 or T1E_3286 or T1E_5589 or T1E_0604.
- H(+) + NADH(2-) + acetyl-CoA(4-) <-> CoA + acetaldehyde + NAD(+) in the intracellular. acetaldehyde:NAD+ oxidoreductase (CoA-acetylating) (EC 1.2.1.10), encoded by T1E_4257 or T1E_4273.
- H2O + dioxygen + L-phenylalanine <-> NH4(+) + keto-phenylpyruvate + hydrogen peroxide in the intracellular. L-Phenylalanine:oxygen oxidoreductase (deaminating) (EC 1.4.3.2), encoded by T1E_2272 or T1E_4863 or T1E_5022 or T1E_5049.
- pyruvate + L-phenylalanine <-> keto-phenylpyruvate + L-alanine zwitterion in the intracellular. L-phenylalanine:pyruvate aminotransferase (EC 2.6.1.58), encoded by T1E_2272 or T1E_4863 or T1E_5022 or T1E_5049.
- diphosphate(3-) + AMP + phenylacetyl-CoA(4-) <-> CoA + ATP + phenylacetate in the intracellular. Phenylacetate:CoA ligase (EC 6.2.1.-, 6.2.1.30), encoded by T1E_5594.
- 5,6,7,8-tetrahydrobiopterin + dioxygen + L-phenylalanine <-> H2O + D-erythro-7,8-dihydrobiopterin + L-tyrosine zwitterion in the intracellular. L-Phenylalanine,tetrahydrobiopterin:oxygen oxidoreductase (4-hydroxylating) (EC 1.14.16.1), encoded by T1E_4057.
- dioxygen + L-phenylalanine <-> CO(2) + 2-phenylacetamide in the intracellular. L-Phenylalanine:oxygen 2-oxidoreductase (decarboxylating) (EC 1.11.1.21, 1.11.1.7), encoded by T1E_1753.
- H2O + 2-(1,2-epoxy-1,2-dihydrophenyl)acetyl-CoA + NADP(+) <-> H(+) + dioxygen + phenylacetyl-CoA(4-) + NADPH in the intracellular. phenylacetyl-CoA:oxygen oxidoreductase (1,2-epoxidizing) (EC 1.14.13.149), encoded by T1E_5595 or T1E_5596 or T1E_5597 or T1E_5598 or T1E_5599.
- benzoate + glycine <-> N-benzoylglycine + H2O in the intracellular. N-Benzoylglycine amidohydrolase (EC 3.5.1.32), encoded by T1E_2708 or T1E_4571 or T1E_5481 or T1E_5549.
- oxepin-CoA <-> 2-(1,2-epoxy-1,2-dihydrophenyl)acetyl-CoA in the intracellular. 2-(1,2-epoxy-1,2-dihydrophenyl)acetyl-CoA isomerase (EC 5.3.3.18), encoded by T1E_1727 or T1E_5447 or T1E_5590.
- H2O + oxepin-CoA <-> 3-oxo-5,6-dehydrosuberyl-CoA semialdehyde in the intracellular. 2-oxepin-2(3H)-ylideneacetyl-CoA hydrolyase (EC 3.7.1.16), encoded by T1E_5603.
- H2O + 3-oxo-5,6-dehydrosuberyl-CoA semialdehyde + NADP(+) <-> 2 H(+) + 3-oxo-5,6-dehydrosuberyl-CoA + NADPH in the intracellular. 3-oxo-5,6-dehydrosuberyl-CoA semialdehyde:NADP+ oxidoreductase (EC 1.17.1.7), encoded by T1E_5603.
- CoA + 3-oxo-5,6-dehydrosuberyl-CoA <-> acetyl-CoA(4-) + 2,3-didehydroadipoyl-CoA in the intracellular. R09839, encoded by T1E_1727 or T1E_5447 or T1E_5590.
- CoA + 3-oxoadipyl-CoA(5-) <-> acetyl-CoA(4-) + succinyl-CoA(5-) in the intracellular. Succinyl-CoA:acetyl-CoA C-acyltransferase (EC 2.3.1.-, 2.3.1.16, 2.3.1.174), encoded by T1E_0234.

Genes: T1E_4258, T1E_4274, T1E_5594, T1E_4256, T1E_1125, T1E_0122, T1E_3356, T1E_2272, T1E_5022, T1E_5049, T1E_4863, T1E_2265, T1E_2781, T1E_3087, T1E_3151, T1E_5478, T1E_5512, T1E_3819, T1E_5680, T1E_4247, T1E_4252, T1E_4268, T1E_4269, T1E_2708, T1E_4571, T1E_5481, T1E_5549, T1E_4057, T1E_1753, T1E_5595, T1E_5596, T1E_5597, T1E_5598, T1E_5599, T1E_1727, T1E_5447, T1E_5590, T1E_5603, T1E_0546, T1E_0942, T1E_3286, T1E_5589, T1E_0604, T1E_0150, T1E_2549, T1E_5534, T1E_5591, T1E_0234, T1E_4257, T1E_4273

Subsystem: Phenylalanine metabolism